One subsystem of Gut microbiome atlas model msp_0337, a genome-scale metabolic model of [Eubacterium] sp. 38 16 & CAG:146 (metagenomic species pangenome msp_0337): 10 reactions.
The model file names no subsystems; reactions are grouped by the subsystem or pathway that their identifiers have in BiGG, VMH, KEGG or MetaCyc, so a group may be only a fragment of its pathway.

1. GTP 7,8-8,9-dihydrolase (pyrophosphate-forming), EC 3.5.4.25
   3 H2O + GTP -> PPi + Formate + H+ + 2,5-Diamino-6-(5'-phosphoribosylamino)-4-pyrimidineone  (cytosol)

2. 2,5-Diamino-6-hydroxy-4-(5-phosphoribosylamino)-pyrimidine, EC 3.5.4.26
   H2O + H+ + 2,5-Diamino-6-(5'-phosphoribosylamino)-4-pyrimidineone -> NH3 + 5-Amino-6--5-phosphoribosylaminouracil  (cytosol)

3. 5-amino-6-(5-phosphoribitylamino)uracil:NADP+ 1'-oxidoreductase, EC 1.1.1.193
   NADPH + H+ + 5-Amino-6--5-phosphoribosylaminouracil -> NADP + 5-Amino-6--5-phosphoribitylaminouracil  (cytosol)

4. pyrimidine phosphatase, EC 3.1.3.-
   H2O + 5-Amino-6--5-phosphoribitylaminouracil -> Phosphate + H+ + 4--1-D-Ribitylamino-5-aminouracil  (cytosol)

5. 6,7-Dimethyl-8-(1-D-ribityl)lumazine:6,7-dimethyl-8-(1-D-ribityl), EC 2.5.1.9
   4--1-D-Ribitylamino-5-aminouracil + 3-4-dihydroxy-2-butanone4-phosphate <-> 2 H2O + Phosphate + H+ + 6-7-Dimethyl-8--1-D-ribityllumazine  (cytosol)

6. 6,7-Dimethyl-8-(1-D-ribityl)lumazine:6,7-dimethyl-8-(1-D-ribityl), EC 2.5.1.9
   2 6-7-Dimethyl-8--1-D-ribityllumazine -> Riboflavin + 4--1-D-Ribitylamino-5-aminouracil  (cytosol)

7. ATP:riboflavin 5'-phosphotransferase, EC 2.7.1.26
   ATP + Riboflavin -> ADP + FMN  (cytosol)

8. ATP:FMN adenylyltransferase, EC 2.7.7.2
   ATP + FMN -> PPi + FAD  (cytosol)

9. Riboflavin-5-phosphate phosphohydrolase (acid optimum), EC 3.1.3.2
   H2O + FMN -> Phosphate + H+ + Riboflavin  (cytosol)

10. 3,4-Dihydroxy-2-butanone 4-phosphate synthase, EC 4.1.99.12
   D-Ribulose5-phosphate -> Formate + H+ + 3-4-dihydroxy-2-butanone4-phosphate  (cytosol)

Subsystem: Riboflavin metabolism